Pathway: Biosynthesis of secondary metabolites - Neobacillus thermocopriae (part 1 of 3)
KEGG pathway ntm01110
Organism: Neobacillus thermocopriae (Prokaryotes > Bacteria > Bacilli > Neobacillus)
The steps and any description are KEGG's general ones. This genome's genes are matched to them by orthology.
Class: Pathway map

Valine/isoleucine biosynthesis, pyruvate => valine / 2-oxobutanoate => isoleucine (module M00019, complete in this genome):
1. Pyruvate <=> (S)-2-Acetolactate. (S)-2-Acetolactate + CO2 <=> 2 Pyruvate (R00226, EC 2.2.1.6). Catalysed by acetolactate synthase I/II/III large subunit: ilvB (BTDUT50_12730); acetolactate synthase I/III small subunit: BTDUT50_12725.
2. (S)-2-Acetolactate <=> 3-Hydroxy-3-methyl-2-oxobutanoic acid (R05071, EC 1.1.1.86). Catalysed by ketol-acid reductoisomerase: BTDUT50_12720.
3. 3-Hydroxy-3-methyl-2-oxobutanoic acid <=> (R)-2,3-Dihydroxy-3-methylbutanoate. (R)-2,3-Dihydroxy-3-methylbutanoate + NADP+ <=> 3-Hydroxy-3-methyl-2-oxobutanoic acid + NADPH + H+ (R04440, EC 1.1.1.86). Catalysed by ketol-acid reductoisomerase: BTDUT50_12720.
- Alternative to steps 2-3: (S)-2-Acetolactate => (R)-2,3-Dihydroxy-3-methylbutanoate. (R)-2,3-Dihydroxy-3-methylbutanoate + NADP+ <=> (S)-2-Acetolactate + NADPH + H+ (R04439, EC 1.1.1.86). Catalysed by ketol-acid reductoisomerase: BTDUT50_12720.
4. (R)-2,3-Dihydroxy-3-methylbutanoate <=> 3-Methyl-2-oxobutanoic acid. (R)-2,3-Dihydroxy-3-methylbutanoate <=> 3-Methyl-2-oxobutanoic acid + H2O (R04441, EC 4.2.1.9). Catalysed by dihydroxy-acid dehydratase: ilvD (BTDUT50_09775).
5. 3-Methyl-2-oxobutanoic acid <=> L-Valine. L-Valine + 2-Oxoglutarate <=> 3-Methyl-2-oxobutanoic acid + L-Glutamate (R01214, EC 2.6.1.42). Catalysed by branched-chain amino acid aminotransferase: BTDUT50_12735.
6. New starting compound: 2-Oxobutanoate <=> (S)-2-Aceto-2-hydroxybutanoate. Pyruvate + 2-Oxobutanoate <=> (S)-2-Aceto-2-hydroxybutanoate + CO2 (R08648, EC 2.2.1.6). Catalysed by acetolactate synthase I/II/III large subunit: ilvB; acetolactate synthase I/III small subunit: BTDUT50_12725.
7. (S)-2-Aceto-2-hydroxybutanoate <=> (R)-3-Hydroxy-3-methyl-2-oxopentanoate (R05069, EC 1.1.1.86). Catalysed by ketol-acid reductoisomerase: BTDUT50_12720.
8. (R)-3-Hydroxy-3-methyl-2-oxopentanoate <=> (R)-2,3-Dihydroxy-3-methylpentanoate. (R)-2,3-Dihydroxy-3-methylpentanoate + NADP+ <=> (R)-3-Hydroxy-3-methyl-2-oxopentanoate + NADPH + H+ (R05068, EC 1.1.1.86). Catalysed by ketol-acid reductoisomerase: BTDUT50_12720.
9. (R)-2,3-Dihydroxy-3-methylpentanoate <=> (S)-3-Methyl-2-oxopentanoic acid. (R)-2,3-Dihydroxy-3-methylpentanoate <=> (S)-3-Methyl-2-oxopentanoic acid + H2O (R05070, EC 4.2.1.9). Catalysed by dihydroxy-acid dehydratase: ilvD.
10. (S)-3-Methyl-2-oxopentanoic acid <=> L-Isoleucine. L-Isoleucine + 2-Oxoglutarate <=> (S)-3-Methyl-2-oxopentanoic acid + L-Glutamate (R02199, EC 2.6.1.42). Catalysed by branched-chain amino acid aminotransferase: BTDUT50_12735.

Histidine biosynthesis, PRPP => histidine (module M00026, complete in this genome):
1. 5-Phospho-alpha-D-ribose 1-diphosphate <=> 1-(5-Phospho-D-ribosyl)-ATP. 1-(5-Phospho-D-ribosyl)-ATP + Diphosphate <=> ATP + 5-Phospho-alpha-D-ribose 1-diphosphate (R01071, EC 2.4.2.17). Catalysed by ATP phosphoribosyltransferase: BTDUT50_03475; ATP phosphoribosyltransferase regulatory subunit: BTDUT50_03470.
2. 1-(5-Phospho-D-ribosyl)-ATP <=> Phosphoribosyl-AMP. 1-(5-Phospho-D-ribosyl)-ATP + H2O <=> Phosphoribosyl-AMP + Diphosphate (R04035, EC 3.6.1.31). Catalysed by phosphoribosyl-AMP cyclohydrolase / phosphoribosyl-ATP pyrophosphohydrolase: BTDUT50_03505.
3. Phosphoribosyl-AMP <=> 5-(5-Phospho-D-ribosylaminoformimino)-1-(5-phosphoribosyl)-imidazole-4-carboxamide. Phosphoribosyl-AMP + H2O <=> 5-(5-Phospho-D-ribosylaminoformimino)-1-(5-phosphoribosyl)-imidazole-4-carboxamide (R04037, EC 3.5.4.19). Catalysed by phosphoribosyl-AMP cyclohydrolase / phosphoribosyl-ATP pyrophosphohydrolase: BTDUT50_03505.
4. 5-(5-Phospho-D-ribosylaminoformimino)-1-(5-phosphoribosyl)-imidazole-4-carboxamide <=> N-(5'-Phospho-D-1'-ribulosylformimino)-5-amino-1-(5''-phospho-D-ribosyl)-4-imidazolecarboxamide (R04640, EC 5.3.1.16). Catalysed by phosphoribosylformimino-5-aminoimidazole carboxamide ribotide isomerase: BTDUT50_03495.
5. N-(5'-Phospho-D-1'-ribulosylformimino)-5-amino-1-(5''-phospho-D-ribosyl)-4-imidazolecarboxamide <=> D-erythro-1-(Imidazol-4-yl)glycerol 3-phosphate. N-(5'-Phospho-D-1'-ribulosylformimino)-5-amino-1-(5''-phospho-D-ribosyl)-4-imidazolecarboxamide + L-Glutamine <=> D-erythro-1-(Imidazol-4-yl)glycerol 3-phosphate + 1-(5'-Phosphoribosyl)-5-amino-4-imidazolecarboxamide + L-Glutamate (R04558, EC 4.3.2.10). Catalysed by imidazole glycerol-phosphate synthase subunit HisF: BTDUT50_03500; imidazole glycerol-phosphate synthase subunit HisH: hisH (BTDUT50_03490).
6. D-erythro-1-(Imidazol-4-yl)glycerol 3-phosphate <=> 3-(Imidazol-4-yl)-2-oxopropyl phosphate. D-erythro-1-(Imidazol-4-yl)glycerol 3-phosphate <=> 3-(Imidazol-4-yl)-2-oxopropyl phosphate + H2O (R03457, EC 4.2.1.19). Catalysed by imidazoleglycerol-phosphate dehydratase: BTDUT50_03485.
7. 3-(Imidazol-4-yl)-2-oxopropyl phosphate <=> L-Histidinol phosphate. L-Histidinol phosphate + 2-Oxoglutarate <=> 3-(Imidazol-4-yl)-2-oxopropyl phosphate + L-Glutamate (R03243, EC 2.6.1.9). Catalysed by histidinol-phosphate aminotransferase: BTDUT50_10380.
8. L-Histidinol phosphate <=> L-Histidinol. L-Histidinol phosphate + H2O <=> L-Histidinol + Orthophosphate (R03013, EC 3.1.3.15). Catalysed by histidinol-phosphatase (PHP family): BTDUT50_10635, BTDUT50_13350.
9. L-Histidinol <=> L-Histidinal. L-Histidinol + NAD+ <=> L-Histidinal + NADH + H+ (R03012, EC 1.1.1.23). Catalysed by histidinol dehydrogenase: hisD (BTDUT50_03480).
10. L-Histidinal <=> L-Histidine. L-Histidinal + H2O + NAD+ <=> L-Histidine + NADH + H+ (R01163, EC 1.1.1.23). Catalysed by histidinol dehydrogenase: hisD.

Riboflavin biosynthesis, plants and bacteria, GTP => riboflavin/FMN/FAD (module M00125, complete in this genome):
1. GTP <=> 2,5-Diamino-6-(5-phospho-D-ribosylamino)pyrimidin-4(3H)-one. GTP + 4 H2O <=> Formate + 2,5-Diamino-6-(5-phospho-D-ribosylamino)pyrimidin-4(3H)-one + 2 Orthophosphate (R00425, EC 3.5.4.25). Catalysed by 3,4-dihydroxy 2-butanone 4-phosphate synthase / GTP cyclohydrolase II: BTDUT50_10785.
2. 2,5-Diamino-6-(5-phospho-D-ribosylamino)pyrimidin-4(3H)-one <=> 5-Amino-6-(5'-phosphoribosylamino)uracil. 2,5-Diamino-6-(5-phospho-D-ribosylamino)pyrimidin-4(3H)-one + H2O <=> 5-Amino-6-(5'-phosphoribosylamino)uracil + Ammonia (R03459, EC 3.5.4.26). Catalysed by diaminohydroxyphosphoribosylaminopyrimidine deaminase / 5-amino-6-(5-phosphoribosylamino)uracil reductase: ribD (BTDUT50_10795).
3. 5-Amino-6-(5'-phosphoribosylamino)uracil <=> 5-Amino-6-(5'-phospho-D-ribitylamino)uracil. 5-Amino-6-(5'-phospho-D-ribitylamino)uracil + NADP+ <=> 5-Amino-6-(5'-phosphoribosylamino)uracil + NADPH + H+ (R03458, EC 1.1.1.193). Catalysed by diaminohydroxyphosphoribosylaminopyrimidine deaminase / 5-amino-6-(5-phosphoribosylamino)uracil reductase: ribD.
4. 5-Amino-6-(5'-phospho-D-ribitylamino)uracil <=> 5-Amino-6-(1-D-ribitylamino)uracil. 5-Amino-6-(5'-phospho-D-ribitylamino)uracil + H2O <=> 5-Amino-6-(1-D-ribitylamino)uracil + Orthophosphate (R07280, EC 3.1.3.104). Catalysed by 5-amino-6-(5-phospho-D-ribitylamino)uracil phosphatase: BTDUT50_04865.
5. New starting compound: D-Ribulose 5-phosphate <=> L-3,4-Dihydroxybutan-2-one 4-phosphate. D-Ribulose 5-phosphate <=> L-3,4-Dihydroxybutan-2-one 4-phosphate + Formate (R07281, EC 4.1.99.12). Catalysed by 3,4-dihydroxy 2-butanone 4-phosphate synthase / GTP cyclohydrolase II: BTDUT50_10785.
6. 5-Amino-6-(1-D-ribitylamino)uracil + L-3,4-Dihydroxybutan-2-one 4-phosphate <=> 6,7-Dimethyl-8-(D-ribityl)lumazine. 5-Amino-6-(1-D-ribitylamino)uracil + L-3,4-Dihydroxybutan-2-one 4-phosphate <=> 6,7-Dimethyl-8-(D-ribityl)lumazine + 2 H2O + Orthophosphate (R04457, EC 2.5.1.78). Catalysed by 6,7-dimethyl-8-ribityllumazine synthase: BTDUT50_10780.
7. 6,7-Dimethyl-8-(D-ribityl)lumazine <=> Riboflavin. 2 6,7-Dimethyl-8-(D-ribityl)lumazine <=> Riboflavin + 5-Amino-6-(1-D-ribitylamino)uracil (R00066, EC 2.5.1.9). Catalysed by riboflavin synthase: BTDUT50_10790.
8. Riboflavin <=> FMN. ATP + Riboflavin <=> ADP + FMN (R00549, EC 2.7.1.26). Catalysed by riboflavin kinase / FMN adenylyltransferase: BTDUT50_07595.
9. FMN <=> FAD. ATP + FMN <=> Diphosphate + FAD (R00161, EC 2.7.7.2). Catalysed by riboflavin kinase / FMN adenylyltransferase: BTDUT50_07595.

Siroheme biosynthesis, glutamyl-tRNA => siroheme (module M00846, complete in this genome):
1. L-Glutamyl-tRNA(Glu) <=> (S)-4-Amino-5-oxopentanoate. L-Glutamyl-tRNA(Glu) + NADPH + H+ <=> (S)-4-Amino-5-oxopentanoate + tRNA(Glu) + NADP+ (R04109, EC 1.2.1.70). Catalysed by glutamyl-tRNA reductase: BTDUT50_12660.
2. (S)-4-Amino-5-oxopentanoate <=> 5-Aminolevulinate. 5-Aminolevulinate <=> (S)-4-Amino-5-oxopentanoate (R02272, EC 5.4.3.8). Catalysed by glutamate-1-semialdehyde 2,1-aminomutase: hemL (BTDUT50_12635), BTDUT50_13985.
3. 5-Aminolevulinate <=> Porphobilinogen. 2 5-Aminolevulinate <=> Porphobilinogen + 2 H2O (R00036, EC 4.2.1.24). Catalysed by porphobilinogen synthase: BTDUT50_12640.
4. Porphobilinogen <=> Hydroxymethylbilane. 4 Porphobilinogen + H2O <=> Hydroxymethylbilane + 4 Ammonia (R00084, EC 2.5.1.61). Catalysed by hydroxymethylbilane synthase: BTDUT50_12650.
5. Hydroxymethylbilane <=> Uroporphyrinogen III. Hydroxymethylbilane <=> Uroporphyrinogen III + H2O (R03165, EC 4.2.1.75). Catalysed by uroporphyrinogen-III synthase: BTDUT50_08660, BTDUT50_12645; uroporphyrinogen III methyltransferase / synthase: cobA (BTDUT50_14595).
6. Uroporphyrinogen III <=> Precorrin 2. 2 S-Adenosyl-L-methionine + Uroporphyrinogen III <=> 2 S-Adenosyl-L-homocysteine + Precorrin 2 (R03194, EC 2.1.1.107). Catalysed by uroporphyrin-III C-methyltransferase: cobA (BTDUT50_04800), cobA (BTDUT50_15000); uroporphyrinogen III methyltransferase / synthase: cobA.
7. Precorrin 2 <=> Sirohydrochlorin. Precorrin 2 + NAD+ <=> Sirohydrochlorin + NADH + H+ (R03947, EC 1.3.1.76). Catalysed by precorrin-2 dehydrogenase: BTDUT50_15010.
8. Sirohydrochlorin <=> Siroheme. Siroheme + 2 H+ <=> Fe2+ + Sirohydrochlorin (R02864, EC 4.99.1.4). Catalysed by sirohydrochlorin ferrochelatase: BTDUT50_15005.

Shikimate pathway, phosphoenolpyruvate + erythrose-4P => chorismate (module M00022, complete in this genome):
1. Phosphoenolpyruvate + D-Erythrose 4-phosphate <=> 2-Dehydro-3-deoxy-D-arabino-heptonate 7-phosphate. Phosphoenolpyruvate + D-Erythrose 4-phosphate + H2O <=> 2-Dehydro-3-deoxy-D-arabino-heptonate 7-phosphate + Orthophosphate (R01826, EC 2.5.1.54). Catalysed by 3-deoxy-7-phosphoheptulonate synthase / chorismate mutase: BTDUT50_13405.
2. 2-Dehydro-3-deoxy-D-arabino-heptonate 7-phosphate <=> 3-Dehydroquinate. 2-Dehydro-3-deoxy-D-arabino-heptonate 7-phosphate <=> 3-Dehydroquinate + Orthophosphate (R03083, EC 4.2.3.4). Catalysed by 3-dehydroquinate synthase: BTDUT50_10420.
3. 3-Dehydroquinate <=> 3-Dehydroshikimate. 3-Dehydroquinate <=> 3-Dehydroshikimate + H2O (R03084, EC 4.2.1.10). Catalysed by 3-dehydroquinate dehydratase II: aroQ (BTDUT50_11405).
4. 3-Dehydroshikimate <=> Shikimate. Shikimate + NADP+ <=> 3-Dehydroshikimate + NADPH + H+ (R02413, EC 1.1.1.25). Catalysed by shikimate dehydrogenase: BTDUT50_12015.
5. Shikimate <=> Shikimate 3-phosphate. ATP + Shikimate <=> ADP + Shikimate 3-phosphate (R02412, EC 2.7.1.71). Catalysed by shikimate kinase: BTDUT50_11510.
6. Shikimate 3-phosphate <=> 5-O-(1-Carboxyvinyl)-3-phosphoshikimate. Phosphoenolpyruvate + Shikimate 3-phosphate <=> Orthophosphate + 5-O-(1-Carboxyvinyl)-3-phosphoshikimate (R03460, EC 2.5.1.19). Catalysed by 3-phosphoshikimate 1-carboxyvinyltransferase: aroA (BTDUT50_10370).
7. 5-O-(1-Carboxyvinyl)-3-phosphoshikimate <=> Chorismate. 5-O-(1-Carboxyvinyl)-3-phosphoshikimate <=> Chorismate + Orthophosphate (R01714, EC 4.2.3.5). Catalysed by chorismate synthase: BTDUT50_10425.

Glyoxylate cycle (module M00012, complete in this genome):
1. Acetyl-CoA + Oxaloacetate <=> Citrate. Citrate + CoA <=> Acetyl-CoA + H2O + Oxaloacetate (R00351, EC 2.3.3.1). Catalysed by citrate synthase: BTDUT50_13135.
2. Citrate <=> cis-Aconitate. Citrate <=> cis-Aconitate + H2O (R01325, EC 4.2.1.3). Catalysed by aconitate hydratase: acnA (BTDUT50_08555).
3. cis-Aconitate <=> Isocitrate. Isocitrate <=> cis-Aconitate + H2O (R01900, EC 4.2.1.3). Catalysed by aconitate hydratase: acnA.
4. Isocitrate <=> Glyoxylate. Isocitrate <=> Succinate + Glyoxylate (R00479, EC 4.1.3.1). Catalysed by isocitrate/methylisocitrate lyase: BTDUT50_04615.
5. Acetyl-CoA + Glyoxylate <=> (S)-Malate. (S)-Malate + CoA <=> Acetyl-CoA + H2O + Glyoxylate (R00472, EC 2.3.3.9). Catalysed by malate synthase: BTDUT50_08190.
6. (S)-Malate <=> Oxaloacetate. (S)-Malate + NAD+ <=> Oxaloacetate + NADH + H+ (R00342, EC 1.1.1.37). Catalysed by malate dehydrogenase: mdh (BTDUT50_13125).

Threonine biosynthesis, aspartate => homoserine => threonine (module M00018, complete in this genome):
1. L-Aspartate <=> 4-Phospho-L-aspartate. ATP + L-Aspartate <=> ADP + 4-Phospho-L-aspartate (R00480, EC 2.7.2.4). Catalysed by aspartate kinase: BTDUT50_02800, BTDUT50_07640.
2. 4-Phospho-L-aspartate <=> L-Aspartate 4-semialdehyde. L-Aspartate 4-semialdehyde + Orthophosphate + NADP+ <=> 4-Phospho-L-aspartate + NADPH + H+ (R02291, EC 1.2.1.11). Catalysed by aspartate-semialdehyde dehydrogenase: asd (BTDUT50_07635).
3. L-Aspartate 4-semialdehyde <=> L-Homoserine. L-Homoserine + NAD+ <=> L-Aspartate 4-semialdehyde + NADH + H+ (R01773, EC 1.1.1.3). Catalysed by homoserine dehydrogenase: BTDUT50_03840. Alternatively: L-Homoserine + NADP+ <=> L-Aspartate 4-semialdehyde + NADPH + H+ (R01775, EC 1.1.1.3). Catalysed by homoserine dehydrogenase: BTDUT50_03840.
4. L-Homoserine <=> O-Phospho-L-homoserine. ATP + L-Homoserine <=> ADP + O-Phospho-L-homoserine (R01771, EC 2.7.1.39). Catalysed by homoserine kinase: BTDUT50_03850.
5. O-Phospho-L-homoserine <=> L-Threonine. O-Phospho-L-homoserine + H2O <=> L-Threonine + Orthophosphate (R01466, EC 4.2.3.1). Catalysed by threonine synthase: BTDUT50_03845.

Pantothenate biosynthesis, valine/L-aspartate => pantothenate (module M00119, complete in this genome):
1. L-Valine <=> 3-Methyl-2-oxobutanoic acid. Reaction R01214 (BTDUT50_12735), as in step 5 of module M00019.
2. 3-Methyl-2-oxobutanoic acid <=> 2-Dehydropantoate. 5,10-Methylenetetrahydrofolate + 3-Methyl-2-oxobutanoic acid + H2O <=> Tetrahydrofolate + 2-Dehydropantoate (R01226, EC 2.1.2.11). Catalysed by 3-methyl-2-oxobutanoate hydroxymethyltransferase: panB (BTDUT50_10285).
3. 2-Dehydropantoate <=> (R)-Pantoate. (R)-Pantoate + NADP+ <=> 2-Dehydropantoate + NADPH + H+ (R02472, EC 1.1.1.169). Catalysed by 2-dehydropantoate 2-reductase: BTDUT50_06840, BTDUT50_14720.
4. New starting compound: L-Aspartate <=> beta-Alanine. L-Aspartate <=> beta-Alanine + CO2 (R00489, EC 4.1.1.11). Catalysed by aspartate 1-decarboxylase: panD (BTDUT50_10275).
5. (R)-Pantoate + beta-Alanine <=> Pantothenate. ATP + (R)-Pantoate + beta-Alanine <=> AMP + Diphosphate + Pantothenate (R02473, EC 6.3.2.1). Catalysed by pantoate--beta-alanine ligase: BTDUT50_10280.

Leucine biosynthesis, 2-oxoisovalerate => 2-oxoisocaproate (module M00432, complete in this genome):
1. 3-Methyl-2-oxobutanoic acid + Acetyl-CoA <=> alpha-Isopropylmalate. alpha-Isopropylmalate + CoA <=> Acetyl-CoA + 3-Methyl-2-oxobutanoic acid + H2O (R01213, EC 2.3.3.13). Catalysed by 2-isopropylmalate synthase: BTDUT50_12715.
2. alpha-Isopropylmalate <=> (2R,3S)-3-Isopropylmalate. alpha-Isopropylmalate <=> 2-Isopropylmaleate + H2O (R03968, EC 4.2.1.33). Catalysed by 3-isopropylmalate/(R)-2-methylmalate dehydratase large subunit: leuC (BTDUT50_12705); 3-isopropylmalate/(R)-2-methylmalate dehydratase small subunit: leuD (BTDUT50_12700). Then: (2R,3S)-3-Isopropylmalate <=> 2-Isopropylmaleate + H2O (R04001, EC 4.2.1.33). Catalysed by 3-isopropylmalate/(R)-2-methylmalate dehydratase large subunit: leuC; 3-isopropylmalate/(R)-2-methylmalate dehydratase small subunit: leuD.
3. (2R,3S)-3-Isopropylmalate => 4-Methyl-2-oxopentanoate. (2R,3S)-3-Isopropylmalate + NAD+ <=> (2S)-2-Isopropyl-3-oxosuccinate + NADH + H+ (R04426, EC 1.1.1.85). Catalysed by 3-isopropylmalate dehydrogenase: leuB (BTDUT50_12710). Then: 4-Methyl-2-oxopentanoate + CO2 <=> (2S)-2-Isopropyl-3-oxosuccinate (R01652). Non-enzymatic.

dTDP-L-Rha biosynthesis, Glc-1P => dTDP-L-Rha (module M00793, complete in this genome):
1. D-Glucose 1-phosphate <=> dTDP-glucose. dTTP + D-Glucose 1-phosphate <=> Diphosphate + dTDP-glucose (R02328, EC 2.7.7.24). Catalysed by glucose-1-phosphate thymidylyltransferase: rfbA (BTDUT50_02925), BTDUT50_03285.
2. dTDP-glucose <=> dTDP-4-oxo-6-deoxy-D-glucose. dTDP-glucose <=> dTDP-4-oxo-6-deoxy-D-glucose + H2O (R06513, EC 4.2.1.46). Catalysed by dTDP-glucose 4,6-dehydratase: rfbB (BTDUT50_02935), rfbB (BTDUT50_03295).
3. dTDP-4-oxo-6-deoxy-D-glucose <=> dTDP-4-dehydro-beta-L-rhamnose (R06514, EC 5.1.3.13). Catalysed by dTDP-4-dehydrorhamnose 3,5-epimerase: rfbC (BTDUT50_02930), rfbC (BTDUT50_03290).
4. dTDP-4-dehydro-beta-L-rhamnose <=> dTDP-L-rhamnose. dTDP-L-rhamnose + NADP+ <=> dTDP-4-dehydro-beta-L-rhamnose + NADPH + H+ (R02777, EC 1.1.1.133). Catalysed by dTDP-4-dehydrorhamnose reductase: rfbD (BTDUT50_02940), rfbD (BTDUT50_03300).

Cysteine biosynthesis, serine => cysteine (module M00021, complete in this genome):
1. L-Serine <=> O-Acetyl-L-serine. L-Serine + Acetyl-CoA <=> O-Acetyl-L-serine + CoA (R00586, EC 2.3.1.30). Catalysed by serine O-acetyltransferase: cysE (BTDUT50_01200).
2. O-Acetyl-L-serine + Hydrogen sulfide <=> L-Cysteine. O-Acetyl-L-serine + Hydrogen sulfide <=> L-Cysteine + Acetate (R00897, EC 2.5.1.47). Catalysed by cysteine synthase: cysK (BTDUT50_01355), cysK (BTDUT50_08305).

Heme biosynthesis, plants and bacteria, glutamate => heme (module M00121, partly present):
1. L-Glutamate <=> L-Glutamyl-tRNA(Glu). Reaction R05578. No gene is listed for this step.
2. L-Glutamyl-tRNA(Glu) <=> (S)-4-Amino-5-oxopentanoate. Reaction R04109 (BTDUT50_12660), as in step 1 of module M00846.
3. (S)-4-Amino-5-oxopentanoate <=> 5-Aminolevulinate. Reaction R02272 (hemL, BTDUT50_13985), as in step 2 of module M00846.
4. 5-Aminolevulinate <=> Porphobilinogen. Reaction R00036 (BTDUT50_12640), as in step 3 of module M00846.
5. Porphobilinogen <=> Hydroxymethylbilane. Reaction R00084 (BTDUT50_12650), as in step 4 of module M00846.
6. Hydroxymethylbilane <=> Uroporphyrinogen III. Reaction R03165 (BTDUT50_08660, BTDUT50_12645, cobA), as in step 5 of module M00846.
7. Uroporphyrinogen III <=> Coproporphyrinogen III. Uroporphyrinogen III <=> Coproporphyrinogen III + 4 CO2 (R03197, EC 4.1.1.37). Catalysed by uroporphyrinogen decarboxylase: BTDUT50_04495.
8. Coproporphyrinogen III <=> Protoporphyrinogen IX. Coproporphyrinogen III + 2 S-Adenosyl-L-methionine <=> Protoporphyrinogen IX + 2 CO2 + 2 L-Methionine + 2 5'-Deoxyadenosine (R06895, EC 1.3.98.3). Catalysed by oxygen-independent coproporphyrinogen III oxidase: BTDUT50_04410, BTDUT50_11920.
9. Protoporphyrinogen IX <=> Protoporphyrin. Protoporphyrinogen IX + 3 Oxygen <=> Protoporphyrin + 3 Hydrogen peroxide (R03222, EC 1.3.3.4). Catalysed by protoporphyrinogen/coproporphyrinogen III oxidase: BTDUT50_04505.
10. Protoporphyrin <=> Heme. Protoporphyrin + Fe2+ <=> Heme + 2 H+ (R00310, EC 4.98.1.1). Catalysed by protoporphyrin/coproporphyrin ferrochelatase: hemH (BTDUT50_04500).

C5 isoprenoid biosynthesis, non-mevalonate pathway (module M00096, partly present):
1. D-Glyceraldehyde 3-phosphate + Pyruvate <=> 1-Deoxy-D-xylulose 5-phosphate. Pyruvate + D-Glyceraldehyde 3-phosphate <=> 1-Deoxy-D-xylulose 5-phosphate + CO2 (R05636, EC 2.2.1.7). Catalysed by 1-deoxy-D-xylulose-5-phosphate synthase: BTDUT50_11300.
2. 1-Deoxy-D-xylulose 5-phosphate <=> 2-C-Methyl-D-erythritol 4-phosphate. 2-C-Methyl-D-erythritol 4-phosphate + NADP+ <=> 1-Deoxy-D-xylulose 5-phosphate + NADPH + H+ (R05688, EC 1.1.1.267). Catalysed by 1-deoxy-D-xylulose-5-phosphate reductoisomerase: BTDUT50_07535.
3. 2-C-Methyl-D-erythritol 4-phosphate <=> 4-(Cytidine 5'-diphospho)-2-C-methyl-D-erythritol. 2-C-Methyl-D-erythritol 4-phosphate + CTP <=> 4-(Cytidine 5'-diphospho)-2-C-methyl-D-erythritol + Diphosphate (R05633, EC 2.7.7.60). Catalysed by 2-C-methyl-D-erythritol 4-phosphate cytidylyltransferase: BTDUT50_01215.
4. 4-(Cytidine 5'-diphospho)-2-C-methyl-D-erythritol <=> 2-Phospho-4-(cytidine 5'-diphospho)-2-C-methyl-D-erythritol. 4-(Cytidine 5'-diphospho)-2-C-methyl-D-erythritol + ATP <=> 2-Phospho-4-(cytidine 5'-diphospho)-2-C-methyl-D-erythritol + ADP (R05634, EC 2.7.1.148). Catalysed by 4-diphosphocytidyl-2-C-methyl-D-erythritol kinase: BTDUT50_01500.
5. 2-Phospho-4-(cytidine 5'-diphospho)-2-C-methyl-D-erythritol <=> 2-C-Methyl-D-erythritol 2,4-cyclodiphosphate. 2-Phospho-4-(cytidine 5'-diphospho)-2-C-methyl-D-erythritol <=> 2-C-Methyl-D-erythritol 2,4-cyclodiphosphate + CMP (R05637, EC 4.6.1.12). Catalysed by 2-C-methyl-D-erythritol 2,4-cyclodiphosphate synthase: BTDUT50_01210.
6. 2-C-Methyl-D-erythritol 2,4-cyclodiphosphate <=> 1-Hydroxy-2-methyl-2-butenyl 4-diphosphate. 2-C-Methyl-D-erythritol 2,4-cyclodiphosphate + 2 Reduced ferredoxin <=> 1-Hydroxy-2-methyl-2-butenyl 4-diphosphate + H2O + 2 Oxidized ferredoxin (R08689, EC 1.17.7.1). Catalysed by (E)-4-hydroxy-3-methylbut-2-enyl-diphosphate synthase: BTDUT50_11715. Alternatively: 1-Hydroxy-2-methyl-2-butenyl 4-diphosphate + H2O + Oxidized flavodoxin <=> 2-C-Methyl-D-erythritol 2,4-cyclodiphosphate + Reduced flavodoxin (R10859, EC 1.17.7.3). Catalysed by (E)-4-hydroxy-3-methylbut-2-enyl-diphosphate synthase: BTDUT50_11715.
7. 1-Hydroxy-2-methyl-2-butenyl 4-diphosphate <=> Isopentenyl diphosphate. 1-Hydroxy-2-methyl-2-butenyl 4-diphosphate + 2 Reduced ferredoxin + 2 H+ <=> Isopentenyl diphosphate + 2 Oxidized ferredoxin + H2O (R05884, EC 1.17.7.4). Catalysed by 4-hydroxy-3-methylbut-2-en-1-yl diphosphate reductase: BTDUT50_11770.
8. Isopentenyl diphosphate <=> Dimethylallyl diphosphate. Reaction R01123. No gene is listed for this step.

Lysine biosynthesis, DAP aminotransferase pathway, aspartate => lysine (module M00527, partly present):
1. L-Aspartate <=> 4-Phospho-L-aspartate. Reaction R00480 (BTDUT50_02800, BTDUT50_07640), as in step 1 of module M00018.
2. 4-Phospho-L-aspartate <=> L-Aspartate 4-semialdehyde. Reaction R02291 (asd), as in step 2 of module M00018.
3. L-Aspartate 4-semialdehyde <=> (2S,4S)-4-Hydroxy-2,3,4,5-tetrahydrodipicolinate. L-Aspartate 4-semialdehyde + Pyruvate <=> (2S,4S)-4-Hydroxy-2,3,4,5-tetrahydrodipicolinate + H2O (R10147, EC 4.3.3.7). Catalysed by 4-hydroxy-tetrahydrodipicolinate synthase: BTDUT50_07645.
4. (2S,4S)-4-Hydroxy-2,3,4,5-tetrahydrodipicolinate <=> 2,3,4,5-Tetrahydrodipicolinate. 2,3,4,5-Tetrahydrodipicolinate + NAD+ + H2O <=> (2S,4S)-4-Hydroxy-2,3,4,5-tetrahydrodipicolinate + NADH + H+ (R04198, EC 1.17.1.8). Catalysed by 4-hydroxy-tetrahydrodipicolinate reductase: BTDUT50_10315. Alternatively: 2,3,4,5-Tetrahydrodipicolinate + NADP+ + H2O <=> (2S,4S)-4-Hydroxy-2,3,4,5-tetrahydrodipicolinate + NADPH + H+ (R04199, EC 1.17.1.8). Catalysed by 4-hydroxy-tetrahydrodipicolinate reductase: BTDUT50_10315.
5. 2,3,4,5-Tetrahydrodipicolinate <=> LL-2,6-Diaminoheptanedioate. Reaction R07613. No gene is listed for this step.
6. LL-2,6-Diaminoheptanedioate <=> meso-2,6-Diaminoheptanedioate (R02735, EC 5.1.1.7). Catalysed by diaminopimelate epimerase: BTDUT50_03880.
7. meso-2,6-Diaminoheptanedioate <=> L-Lysine. meso-2,6-Diaminoheptanedioate <=> L-Lysine + CO2 (R00451, EC 4.1.1.20). Catalysed by diaminopimelate decarboxylase: lysA (BTDUT50_10810).

Menaquinone biosynthesis, chorismate (+ polyprenyl-PP) => menaquinol (module M00116, partly present):
1. Chorismate <=> Isochorismate. Reaction R01717. No gene is listed for this step.
2. Isochorismate <=> 2-Succinyl-5-enolpyruvyl-6-hydroxy-3-cyclohexene-1-carboxylate. Isochorismate + 2-Oxoglutarate <=> 2-Succinyl-5-enolpyruvyl-6-hydroxy-3-cyclohexene-1-carboxylate + CO2 (R08165, EC 2.2.1.9). Catalysed by 2-succinyl-5-enolpyruvyl-6-hydroxy-3-cyclohexene-1-carboxylate synthase: BTDUT50_13765.
3. 2-Succinyl-5-enolpyruvyl-6-hydroxy-3-cyclohexene-1-carboxylate <=> (1R,6R)-6-Hydroxy-2-succinylcyclohexa-2,4-diene-1-carboxylate. 2-Succinyl-5-enolpyruvyl-6-hydroxy-3-cyclohexene-1-carboxylate <=> (1R,6R)-6-Hydroxy-2-succinylcyclohexa-2,4-diene-1-carboxylate + Pyruvate (R08166, EC 4.2.99.20). Catalysed by 2-succinyl-6-hydroxy-2,4-cyclohexadiene-1-carboxylate synthase: menH (BTDUT50_13760).
4. (1R,6R)-6-Hydroxy-2-succinylcyclohexa-2,4-diene-1-carboxylate <=> 2-Succinylbenzoate. 2-Succinylbenzoate + H2O <=> (1R,6R)-6-Hydroxy-2-succinylcyclohexa-2,4-diene-1-carboxylate (R04031, EC 4.2.1.113). Catalysed by o-succinylbenzoate synthase: menC (BTDUT50_09540).
5. 2-Succinylbenzoate <=> 2-Succinylbenzoyl-CoA. ATP + 2-Succinylbenzoate + CoA <=> AMP + Diphosphate + 2-Succinylbenzoyl-CoA (R04030, EC 6.2.1.26). Catalysed by o-succinylbenzoate---CoA ligase: menE (BTDUT50_13750).
